# 2-Oxocarboxylic acid metabolism - Bacillus methanolicus
KEGG pathway bmet01210
Organism: Bacillus methanolicus (Prokaryotes > Bacteria > Bacilli > Bacillus)
Genes are placed on KEGG's reference pathway by orthology. The organism may not use every step.
Class: Pathway map

Valine/isoleucine biosynthesis, pyruvate => valine / 2-oxobutanoate => isoleucine (module M00019, complete in this genome):
1) Pyruvate => (S)-2-Acetolactate. (S)-2-Acetolactate + CO2 <=> 2 Pyruvate (R00226, EC 2.2.1.6). Catalysed by acetolactate synthase I/II/III large subunit: ilvB (BMMGA3_12765); acetolactate synthase I/III small subunit: ilvH (BMMGA3_12760).
2) (S)-2-Acetolactate <=> 3-Hydroxy-3-methyl-2-oxobutanoic acid (R05071, EC 1.1.1.86). Catalysed by ketol-acid reductoisomerase: ilvC (BMMGA3_12755).
3) 3-Hydroxy-3-methyl-2-oxobutanoic acid => (R)-2,3-Dihydroxy-3-methylbutanoate. (R)-2,3-Dihydroxy-3-methylbutanoate + NADP+ <=> 3-Hydroxy-3-methyl-2-oxobutanoic acid + NADPH + H+ (R04440, EC 1.1.1.86). Catalysed by ketol-acid reductoisomerase: ilvC.
  Alternative to steps 2-3: (S)-2-Acetolactate => (R)-2,3-Dihydroxy-3-methylbutanoate. (R)-2,3-Dihydroxy-3-methylbutanoate + NADP+ <=> (S)-2-Acetolactate + NADPH + H+ (R04439, EC 1.1.1.86). Catalysed by ketol-acid reductoisomerase: ilvC.
4) (R)-2,3-Dihydroxy-3-methylbutanoate => 3-Methyl-2-oxobutanoic acid. (R)-2,3-Dihydroxy-3-methylbutanoate <=> 3-Methyl-2-oxobutanoic acid + H2O (R04441, EC 4.2.1.9). Catalysed by dihydroxy-acid dehydratase: ilvD (BMMGA3_10275).
5) 3-Methyl-2-oxobutanoic acid <=> L-Valine. L-Valine + 2-Oxoglutarate <=> 3-Methyl-2-oxobutanoic acid + L-Glutamate (R01214, EC 2.6.1.42). Catalysed by branched-chain amino acid aminotransferase: ilvK (BMMGA3_07960), ilvE (BMMGA3_12770).
6) New starting compound: 2-Oxobutanoate => (S)-2-Aceto-2-hydroxybutanoate. Pyruvate + 2-Oxobutanoate <=> (S)-2-Aceto-2-hydroxybutanoate + CO2 (R08648, EC 2.2.1.6). Catalysed by acetolactate synthase I/II/III large subunit: ilvB; acetolactate synthase I/III small subunit: ilvH.
7) (S)-2-Aceto-2-hydroxybutanoate <=> (R)-3-Hydroxy-3-methyl-2-oxopentanoate (R05069, EC 1.1.1.86). Catalysed by ketol-acid reductoisomerase: ilvC.
8) (R)-3-Hydroxy-3-methyl-2-oxopentanoate => (R)-2,3-Dihydroxy-3-methylpentanoate. (R)-2,3-Dihydroxy-3-methylpentanoate + NADP+ <=> (R)-3-Hydroxy-3-methyl-2-oxopentanoate + NADPH + H+ (R05068, EC 1.1.1.86). Catalysed by ketol-acid reductoisomerase: ilvC.
9) (R)-2,3-Dihydroxy-3-methylpentanoate => (S)-3-Methyl-2-oxopentanoic acid. (R)-2,3-Dihydroxy-3-methylpentanoate <=> (S)-3-Methyl-2-oxopentanoic acid + H2O (R05070, EC 4.2.1.9). Catalysed by dihydroxy-acid dehydratase: ilvD.
10) (S)-3-Methyl-2-oxopentanoic acid <=> L-Isoleucine. L-Isoleucine + 2-Oxoglutarate <=> (S)-3-Methyl-2-oxopentanoic acid + L-Glutamate (R02199, EC 2.6.1.42). Catalysed by branched-chain amino acid aminotransferase: ilvK, ilvE.

Citrate cycle, first carbon oxidation, oxaloacetate => 2-oxoglutarate (module M00010, complete in this genome):
1) Oxaloacetate + Acetyl-CoA => Citrate. Citrate + CoA <=> Acetyl-CoA + H2O + Oxaloacetate (R00351, EC 2.3.3.5). Catalysed by 2-methylcitrate synthase: citY (BMMGA3_13060).
2) Citrate => Isocitrate. Citrate <=> cis-Aconitate + H2O (R01325, EC 4.2.1.3). Catalysed by aconitate hydratase A / 2-methylisocitrate dehydratase: acnA (BMMGA3_07255). Then: Isocitrate <=> cis-Aconitate + H2O (R01900, EC 4.2.1.3). Catalysed by aconitate hydratase A / 2-methylisocitrate dehydratase: acnA. Alternatively: Citrate <=> Isocitrate (R01324, EC 4.2.1.3). Catalysed by aconitate hydratase A / 2-methylisocitrate dehydratase: acnA.
3) Isocitrate => 2-Oxoglutarate. Isocitrate + NADP+ <=> Oxalosuccinate + NADPH + H+ (R01899, EC 1.1.1.42). Catalysed by isocitrate dehydrogenase: icd (BMMGA3_13055). Then: Oxalosuccinate <=> 2-Oxoglutarate + CO2 (R00268, EC 1.1.1.42). Catalysed by isocitrate dehydrogenase: icd. Alternatively: Isocitrate + NADP+ <=> 2-Oxoglutarate + CO2 + NADPH + H+ (R00267, EC 1.1.1.42). Catalysed by isocitrate dehydrogenase: icd.

Ornithine biosynthesis, glutamate => ornithine (module M00028, complete in this genome):
1) L-Glutamate => N-Acetyl-L-glutamate. Acetyl-CoA + L-Glutamate <=> CoA + N-Acetyl-L-glutamate (R00259, EC 2.3.1.1). Catalysed by glutamate N-acetyltransferase / amino-acid N-acetyltransferase: argJ (BMMGA3_04425).
2) N-Acetyl-L-glutamate => N-Acetyl-L-glutamate 5-phosphate. ATP + N-Acetyl-L-glutamate <=> ADP + N-Acetyl-L-glutamate 5-phosphate (R02649, EC 2.7.2.8). Catalysed by acetylglutamate kinase: argB (BMMGA3_04430).
3) N-Acetyl-L-glutamate 5-phosphate => N-Acetyl-L-glutamate 5-semialdehyde. N-Acetyl-L-glutamate 5-semialdehyde + Orthophosphate + NADP+ <=> N-Acetyl-L-glutamate 5-phosphate + NADPH + H+ (R03443, EC 1.2.1.38). Catalysed by N-acetyl-gamma-glutamyl-phosphate reductase: argC (BMMGA3_04420).
4) N-Acetyl-L-glutamate 5-semialdehyde => N-Acetylornithine. N-Acetylornithine + 2-Oxoglutarate <=> N-Acetyl-L-glutamate 5-semialdehyde + L-Glutamate (R02283, EC 2.6.1.11). Catalysed by acetylornithine/N-succinyldiaminopimelate aminotransferase: argD (BMMGA3_04435).
5) N-Acetylornithine => L-Ornithine. N-Acetylornithine + H2O <=> Acetate + L-Ornithine (R00669, EC 3.5.1.16). Catalysed by acetylornithine deacetylase: yodQ (BMMGA3_10145). Alternatively: N-Acetylornithine + L-Glutamate <=> L-Ornithine + N-Acetyl-L-glutamate (R02282, EC 2.3.1.35). Catalysed by glutamate N-acetyltransferase / amino-acid N-acetyltransferase: argJ.

Leucine biosynthesis, 2-oxoisovalerate => 2-oxoisocaproate (module M00432, complete in this genome):
1) 3-Methyl-2-oxobutanoic acid + Acetyl-CoA => alpha-Isopropylmalate. alpha-Isopropylmalate + CoA <=> Acetyl-CoA + 3-Methyl-2-oxobutanoic acid + H2O (R01213, EC 2.3.3.13). Catalysed by 2-isopropylmalate synthase: leuA (BMMGA3_12750).
2) alpha-Isopropylmalate => (2R,3S)-3-Isopropylmalate. alpha-Isopropylmalate <=> 2-Isopropylmaleate + H2O (R03968, EC 4.2.1.33). Catalysed by 3-isopropylmalate/(R)-2-methylmalate dehydratase large subunit: leuC (BMMGA3_12740); 3-isopropylmalate/(R)-2-methylmalate dehydratase small subunit: leuD (BMMGA3_12735). Then: (2R,3S)-3-Isopropylmalate <=> 2-Isopropylmaleate + H2O (R04001, EC 4.2.1.33). Catalysed by 3-isopropylmalate/(R)-2-methylmalate dehydratase large subunit: leuC; 3-isopropylmalate/(R)-2-methylmalate dehydratase small subunit: leuD.
3) (2R,3S)-3-Isopropylmalate => 4-Methyl-2-oxopentanoate. (2R,3S)-3-Isopropylmalate + NAD+ <=> (2S)-2-Isopropyl-3-oxosuccinate + NADH + H+ (R04426, EC 1.1.1.85). Catalysed by 3-isopropylmalate dehydrogenase: leuB (BMMGA3_12745). Then: 4-Methyl-2-oxopentanoate + CO2 <=> (2S)-2-Isopropyl-3-oxosuccinate (R01652). Non-enzymatic.

Isoleucine biosynthesis, pyruvate => 2-oxobutanoate (module M00535, partly present):
1) Pyruvate => (R)-2-Methylmalate. Reaction R07399. No gene is listed for this step.
2) (R)-2-Methylmalate => 2-Methylmaleate. (R)-2-Methylmalate <=> 2-Methylmaleate + H2O (R03896, EC 4.2.1.35). Catalysed by 3-isopropylmalate/(R)-2-methylmalate dehydratase large subunit: leuC; 3-isopropylmalate/(R)-2-methylmalate dehydratase small subunit: leuD.
3) 2-Methylmaleate => D-erythro-3-Methylmalate. 2-Methylmaleate + H2O <=> D-erythro-3-Methylmalate (R03898, EC 4.2.1.35). Catalysed by 3-isopropylmalate/(R)-2-methylmalate dehydratase large subunit: leuC; 3-isopropylmalate/(R)-2-methylmalate dehydratase small subunit: leuD.
4) D-erythro-3-Methylmalate => 2-Oxobutanoate. 2-Oxobutanoate + CO2 + NADH + H+ <=> D-erythro-3-Methylmalate + NAD+ (R00994, EC 1.1.1.85). Catalysed by 3-isopropylmalate dehydrogenase: leuB.

Further reactions:
  L-Aspartate => 4-Phospho-L-aspartate. ATP + L-Aspartate <=> ADP + 4-Phospho-L-aspartate (R00480, EC 2.7.2.4). Catalysed by aspartate kinase: dapG (BMMGA3_06390), yclM (BMMGA3_08860), lysC (BMMGA3_12845).
  4-Phospho-L-aspartate => L-Aspartate 4-semialdehyde. L-Aspartate 4-semialdehyde + Orthophosphate + NADP+ <=> 4-Phospho-L-aspartate + NADPH + H+ (R02291, EC 1.2.1.11). Catalysed by aspartate-semialdehyde dehydrogenase: asd (BMMGA3_06385).
  Links 2-Oxoglutarate + L-Phenylalanine and L-Glutamate + Phenylpyruvate. L-Phenylalanine + 2-Oxoglutarate <=> Phenylpyruvate + L-Glutamate (R00694, EC 2.6.1.1). Catalysed by aspartate aminotransferase: aspB (BMMGA3_10590).
  Links 2-Oxoglutarate + L-Tyrosine and L-Glutamate + 3-(4-Hydroxyphenyl)pyruvate. L-Tyrosine + 2-Oxoglutarate <=> 3-(4-Hydroxyphenyl)pyruvate + L-Glutamate (R00734, EC 2.6.1.1). Catalysed by aspartate aminotransferase: aspB.
  2-Oxoglutarate => Succinyl-CoA. 2 Reduced ferredoxin + Succinyl-CoA + CO2 + 2 H+ <=> 2 Oxidized ferredoxin + 2-Oxoglutarate + CoA (R01197, EC 1.2.7.11, 1.2.7.3). Catalysed by 2-oxoglutarate/2-oxoacid ferredoxin oxidoreductase subunit alpha: korA (BMMGA3_06510); 2-oxoglutarate/2-oxoacid ferredoxin oxidoreductase subunit beta: korB (BMMGA3_06515).
  2-Oxoglutarate => Succinyl-CoA. 2-Oxoglutarate + CoA + NAD+ <=> Succinyl-CoA + CO2 + NADH + H+ (R08549, EC 1.2.1.105). Catalysed by 2-oxoglutarate dehydrogenase E1 component: odhA (BMMGA3_08460); dihydrolipoyl dehydrogenase: pdhD (BMMGA3_05310), bfmBC (BMMGA3_11330); 2-oxoglutarate dehydrogenase E2 component (dihydrolipoamide succinyltransferase): odhB (BMMGA3_08455).
  2-Oxoadipate => Glutaryl-CoA. 2-Oxoadipate + CoA + NAD+ <=> Glutaryl-CoA + CO2 + NADH + H+ (R01933, EC 1.2.1.-). Catalysed by dihydrolipoyl dehydrogenase: pdhD, bfmBC; 2-oxoglutarate dehydrogenase E2 component (dihydrolipoamide succinyltransferase): odhB.
  Pyruvate => Acetyl-CoA. Pyruvate + CoA + NAD+ <=> Acetyl-CoA + CO2 + NADH + H+ (R00209, EC 1.2.1.104). Catalysed by pyruvate dehydrogenase E1 component subunit alpha: pdhA (BMMGA3_05295); pyruvate dehydrogenase E1 component subunit beta: pdhB (BMMGA3_05300); dihydrolipoyl dehydrogenase: pdhD, bfmBC; pyruvate dehydrogenase E2 component (dihydrolipoyllysine-residue acetyltransferase): pdhC (BMMGA3_05305).
  Pyruvate => Acetyl-CoA. 2 Reduced ferredoxin + Acetyl-CoA + CO2 + 2 H+ <=> 2 Oxidized ferredoxin + Pyruvate + CoA (R01196, EC 1.2.7.11). Catalysed by 2-oxoglutarate/2-oxoacid ferredoxin oxidoreductase subunit alpha: korA; 2-oxoglutarate/2-oxoacid ferredoxin oxidoreductase subunit beta: korB.
  3-Methyl-2-oxobutanoic acid => 2-Methylpropanoyl-CoA. 3-Methyl-2-oxobutanoic acid + CoA + NAD+ <=> 2-Methylpropanoyl-CoA + CO2 + NADH + H+ (R01210, EC 1.2.1.25). Catalysed by 2-oxoisovalerate dehydrogenase E1 component subunit alpha: bfmBAA (BMMGA3_11325); 2-oxoisovalerate dehydrogenase E1 component subunit beta: bfmBAB (BMMGA3_11320); dihydrolipoyl dehydrogenase: pdhD, bfmBC; 2-oxoisovalerate dehydrogenase E2 component (dihydrolipoyl transacylase): bfmBB (BMMGA3_11315).
  2-Oxobutanoate <=> (S)-2-Aminobutanoate. (S)-2-Aminobutanoate + 2-Oxoglutarate <=> 2-Oxobutanoate + L-Glutamate (R10991, EC 2.6.1.42). Catalysed by branched-chain amino acid aminotransferase: ilvK, ilvE.
  (S)-3-Methyl-2-oxopentanoic acid => (S)-2-Methylbutanoyl-CoA. (S)-3-Methyl-2-oxopentanoic acid + CoA + NAD+ <=> (S)-2-Methylbutanoyl-CoA + CO2 + NADH + H+ (R03171, EC 1.2.1.25). Catalysed by 2-oxoisovalerate dehydrogenase E1 component subunit alpha: bfmBAA; 2-oxoisovalerate dehydrogenase E1 component subunit beta: bfmBAB; dihydrolipoyl dehydrogenase: pdhD, bfmBC; 2-oxoisovalerate dehydrogenase E2 component (dihydrolipoyl transacylase): bfmBB.
  Oxaloacetate <=> L-Aspartate. L-Aspartate + 2-Oxoglutarate <=> Oxaloacetate + L-Glutamate (R00355, EC 2.6.1.1). Catalysed by aspartate aminotransferase: aspB.
  alpha-Isopropylmalate => (2R,3S)-3-Isopropylmalate. (2R,3S)-3-Isopropylmalate <=> alpha-Isopropylmalate (R10170, EC 4.2.1.33). Catalysed by 3-isopropylmalate/(R)-2-methylmalate dehydratase large subunit: leuC; 3-isopropylmalate/(R)-2-methylmalate dehydratase small subunit: leuD.
  (2R,3S)-3-Isopropylmalate => 4-Methyl-2-oxopentanoate. (2R,3S)-3-Isopropylmalate + NAD+ <=> 4-Methyl-2-oxopentanoate + CO2 + NADH + H+ (R10052, EC 1.1.1.85). Catalysed by 3-isopropylmalate dehydrogenase: leuB.
  4-Methyl-2-oxopentanoate <=> L-Leucine. L-Leucine + 2-Oxoglutarate <=> 4-Methyl-2-oxopentanoate + L-Glutamate (R01090, EC 2.6.1.42). Catalysed by branched-chain amino acid aminotransferase: ilvK, ilvE.
  4-Methyl-2-oxopentanoate => 3-Methylbutanoyl-CoA. 4-Methyl-2-oxopentanoate + CoA + NAD+ <=> 3-Methylbutanoyl-CoA + CO2 + NADH + H+ (R01651, EC 1.2.1.25). Catalysed by 2-oxoisovalerate dehydrogenase E1 component subunit alpha: bfmBAA; 2-oxoisovalerate dehydrogenase E1 component subunit beta: bfmBAB; dihydrolipoyl dehydrogenase: pdhD, bfmBC; 2-oxoisovalerate dehydrogenase E2 component (dihydrolipoyl transacylase): bfmBB.
  2-(2'-Methylthio)ethylmalic acid <=> 3-(2'-Methylthio)ethylmalic acid (R08620, EC 4.2.1.170). Catalysed by 3-isopropylmalate/(R)-2-methylmalate dehydratase large subunit: leuC.
  Links 2-Oxo-5-methylthiopentanoic acid and Homomethionine. 2-Oxo-5-methylthiopentanoic acid + L-Amino acid <=> Homomethionine + 2-Oxo acid (R08622, EC 2.6.1.-). Catalysed by branched-chain amino acid aminotransferase: ilvK, ilvE.
  2-(3'-Methylthio)propylmalic acid <=> 3-(3'-Methylthio)propylmalic acid (R08624, EC 4.2.1.170). Catalysed by 3-isopropylmalate/(R)-2-methylmalate dehydratase large subunit: leuC.
  Links 2-Oxo-6-methylthiohexanoic acid and Dihomomethionine. 2-Oxo-6-methylthiohexanoic acid + L-Amino acid <=> Dihomomethionine + 2-Oxo acid (R08626, EC 2.6.1.-). Catalysed by branched-chain amino acid aminotransferase: ilvK, ilvE.
  2-(4'-Methylthio)butylmalic acid <=> 3-(4'-Methylthio)butylmalic acid (R08628, EC 4.2.1.170). Catalysed by 3-isopropylmalate/(R)-2-methylmalate dehydratase large subunit: leuC.
  2-(5'-Methylthio)pentylmalic acid <=> 3-(5'-Methylthio)pentylmalic acid (R08634, EC 4.2.1.170). Catalysed by 3-isopropylmalate/(R)-2-methylmalate dehydratase large subunit: leuC.
  2-(6'-Methylthio)hexylmalic acid <=> 3-(6'-Methylthio)hexylmalic acid (R08641, EC 4.2.1.170). Catalysed by 3-isopropylmalate/(R)-2-methylmalate dehydratase large subunit: leuC.
  2-(7'-Methylthio)heptylmalic acid <=> 3-(7'-Methylthio)heptylmalic acid (R08645, EC 4.2.1.170). Catalysed by 3-isopropylmalate/(R)-2-methylmalate dehydratase large subunit: leuC.

Modules complete in this genome:
  Valine/isoleucine biosynthesis, pyruvate => valine / 2-oxobutanoate => isoleucine (M00019)
  Ornithine biosynthesis, glutamate => ornithine (M00028)
  Citrate cycle, first carbon oxidation, oxaloacetate => 2-oxoglutarate (M00010)
  Citrate cycle, second carbon oxidation, 2-oxoglutarate => oxaloacetate (M00011)
  Leucine biosynthesis, 2-oxoisovalerate => 2-oxoisocaproate (M00432)
  Pyruvate oxidation, pyruvate => acetyl-CoA (M00307)
